agita_genomic (mishakula-group/Dechloromonas_agitata_GSM): propanoyl-CoA degradation II
Organism: an organism or community that the file does not name
13 reactions and 6 genes.

1. 3-Hydroxypropionyl-CoA hydro-lyase (HPHL), EC 4.2.1.17
   3-Hydroxypropanoyl-CoA-c0 ⇌ H2O-c0 + Acrylyl-CoA-c0  (cytosol)
   Genes: NZ_KI912532_1_2270378_2272243
   KEGG R03045; MetaNetX MNXR100691

2. rxn02260 (rxn02260_c0), EC 3.1.2.4
   H2O-c0 + 3-Hydroxypropanoyl-CoA-c0 → 2 H+-c0 + CoA-c0 + Hydracrylic acid-c0  (cytosol)
   Genes: NZ_KI912532_1_258952_258188 or NZ_KI912532_1_673748_674509
   KEGG R03157; MetaNetX MNXR107991

3. 3-hydroxypropanoate:NAD+ oxidoreductase (3HPPD), EC 1.1.1.59
   NAD-c0 + Hydracrylic acid-c0 ⇌ H+-c0 + NADH-c0 + 3-Oxopropanoate-c0  (cytosol)
   KEGG R01608; MetaNetX MNXR94902

4. 3-oxopropanoate:NADP+ oxidoreductase (CoA-malonylating) (rxn00532_c0), EC 1.2.1.18
   NADP-c0 + CoA-c0 + 3-Oxopropanoate-c0 ⇌ H+-c0 + NADPH-c0 + Malonyl-CoA-c0  (cytosol)
   Genes: NZ_KI912532_1_1338042_1336603 or NZ_KI912532_1_1972421_1970919
   KEGG R00740; MetaNetX MNXR106663

5. acyl-CoA oxidase (octadecanoyl-CoA), peroxisomal (rxn09475_c0), EC 1.3.3.6
   H+-c0 + O2-c0 + strcoa-c0 → H2O2-c0 + (2E)-Octadecenoyl-CoA-c0  (cytosol)
   Genes: NZ_KI912532_1_343137_344297

6. 3-Oxopropanoate:NAD+ oxidoreductase (decarboxylating, CoA-acetylating) (MMSAD3), EC 1.2.1.18
   NAD-c0 + CoA-c0 + 3-Oxopropanoate-c0 → CO2-c0 + NADH-c0 + Acetyl-CoA-c0  (cytosol)
   Genes: NZ_KI912532_1_1338042_1336603 or NZ_KI912532_1_1972421_1970919
   KEGG R00705; MetaNetX MNXR101665 Closed in the default model.

7. 3-Oxopropanoate:NADP+ oxidoreductase (decarboxylating, CoA-acetylating) (rxn00502_c0), EC 1.2.1.18
   NADP-c0 + CoA-c0 + 3-Oxopropanoate-c0 → CO2-c0 + NADPH-c0 + Acetyl-CoA-c0  (cytosol)
   Genes: NZ_KI912532_1_1338042_1336603 or NZ_KI912532_1_1972421_1970919
   KEGG R00706; MetaNetX MNXR106650

8. R03158 (3HPCOAHYD), EC 3.1.2.4
   H2O-c0 + 3-Hydroxypropanoyl-CoA-c0 → 2 H+-c0 + CoA-c0 + Hydracrylic acid-c0  (cytosol)
   Genes: NZ_KI912532_1_258952_258188 or NZ_KI912532_1_673748_674509
   KEGG R03158; MetaNetX MNXR94900

9. 3-Hydroxy-2-methylpropanoyl-CoA hydrolase (rxn15401_c0), EC 3.1.2.4
   H2O-c0 + 3-Hydroxyisobutyryl-CoA → 2 H+-c0 + CoA-c0 + (2R)-3-hydroxy-2-methylpropanoate  (cytosol)
   Genes: NZ_KI912532_1_258952_258188 or NZ_KI912532_1_673748_674509

10. acyl-CoA oxidase (hexadecanoyl-CoA), peroxisomal (rxn09476_c0), EC 1.3.3.6
   O2-c0 + Palmitoyl-CoA-c0 → H2O2-c0 + (2E)-Hexadecenoyl-CoA-c0  (cytosol)
   Genes: NZ_KI912532_1_343137_344297

11. acyl-CoA oxidase (rxn09477_c0), EC 1.3.3.6
   O2-c0 + Myristoyl-CoA-c0 → H2O2-c0 + (2E)-Tetradecenoyl-CoA-c0  (cytosol)
   Genes: NZ_KI912532_1_343137_344297

12. acyl-CoA oxidase (dodecanoyl-CoA), peroxisomal (rxn09478_c0), EC 1.3.3.6
   O2-c0 + Lauroyl-CoA-c0 → H2O2-c0 + (2E)-Dodecenoyl-CoA-c0  (cytosol)
   Genes: NZ_KI912532_1_343137_344297

13. acyl-CoA oxidase (decanoyl-CoA), peroxisomal (rxn09479_c0), EC 1.3.3.6
   O2-c0 + Decanoyl-CoA-c0 → H2O2-c0 + (2E)-Decenoyl-CoA-c0  (cytosol)
   Genes: NZ_KI912532_1_343137_344297